A KEGG organism pathway
Organism: Dehalococcoides mccartyi BTF08 (Prokaryotes > Bacteria > Chloroflexota > Dehalococcoides)
Projected from a reference pathway through KEGG orthologs, so not all of it need apply to this organism.

Interactions and regulation (reference wiring, genes placed by orthology):
* Orthophosphate is linked to the complex of pstB + pstA + pstC + pstS (relation type not given).
* Lipo-oligosaccharide is linked to the complex of btf_376 [nodI] + btf_377 [nodJ] (relation type not given).
* L-Valine/L-Leucine/L-Isoleucine is linked to the complex of btf_837 [livF] + btf_834 [livG] + btf_840 [livM] + btf_841 [livH] + btf_838 [livK]/btf_839 [livK] (relation type not given).
* Oligopeptide is linked to the complex of btf_1011 [oppF] + btf_1012 [oppD] + btf_1013 [oppC] + btf_1014 [oppB] + btf_1015 [oppA]/btf_534 [oppA] (relation type not given).
* Zinc cation is linked to the complex of btf_592 [znuC] + btf_593 [znuB] + btf_591 [znuA] (relation type not given).
* Biotin is linked to btf_1065 [bioY] (relation type not given).
* Biotin is linked to btf_1065 [bioY] (relation type not given).

Genes:
* pstS (btf_98): phosphate transport system permease protein PstS [K02040]
* pstC (btf_99): phosphate transport system permease protein PstC [K02037]
* pstA (btf_100): phosphate transport system permease protein PstA [K02038]
* pstB (btf_101): phosphate transport system permease protein PstB [K02036; EC 7.3.2.1]
* btf_838: hydrophobic amino acid uptake transporter (HAAT) family, periplasmic substrate binding protein [K01999]
* btf_839: hydrophobic amino acid uptake transporter (HAAT) family, periplasmic substrate binding protein [K01999]
* btf_841: hydrophobic amino acid uptake transporter (HAAT) family, permease [K01997]
* btf_840: hydrophobic amino acid uptake transporter (HAAT) family, permease [K01998]
* btf_834: branched-chain amino acid transport ATP-binding protein LivG [K01995]
* btf_837: hydrophobic amino acid uptake transporter (HAAT) family, ATP-binding protein [K01996]
* btf_1015: PepT transporter family, periplasmic substrate binding protein [K15580]
* btf_534: PepT family, periplasmic binding protein [K15580]
* btf_1014: PepT transporter family, permease [K15581]
* btf_1013: PepT transporter family, permease [K15582]
* btf_1012: PepT transporter family, ATPase [K15583]
* btf_1011: PepT transporter family, ATPase [K10823]
* btf_591: Mg2++ transporter, periplasmic substrate-binding protein [K09815]
* btf_593: Mg2++ transporter, permease [K09816]
* btf_592: Mg2++ transporter, ATP-binding protein [K09817; EC 7.2.2.20]
* btf_1065: BioY family protein [K03523]
* btf_377: lipooligosaccharide exporter permease [K09694]
* btf_376: lipooligosaccharide exporter ATP-binding protein [K09695]
* btf_1053: putative multidrug exporter [K18887]
* btf_1054: putative multidrug exporter [K18888]

Name of this pathway: ABC transporters - Dehalococcoides mccartyi BTF08
KEGG pathway dmc02010
Class: Environmental Information Processing > Membrane transport

The ATP-binding cassette (ABC) transporters form one of the largest known protein families, and are widespread in bacteria, archaea, and eukaryotes. They couple ATP hydrolysis to active transport of a wide variety of substrates such as ions, sugars, lipids, sterols, peptides, proteins, and drugs. The structure of a prokaryotic ABC transporter usually consists of three components; typically two integral membrane proteins each having six transmembrane segments, two peripheral proteins that bind and hydrolyze ATP, and a periplasmic (or lipoprotein) substrate-binding protein. Many of the genes for the three components form operons as in fact observed in many bacterial and archaeal genomes. On the other hand, in a typical eukaryotic ABC transporter, the membrane spanning protein and the ATP-binding protein are fused, forming a multi-domain protein with the membrane-spanning domain (MSD) and the nucleotide-binding domain (NBD).
